Metabolic pathways - Solea solea (common sole) (part 9 of 13)
KEGG pathway ssoe01100
Organism: Solea solea (common sole) (Eukaryotes > Animals > Fishes > other Teleostei)
Derived from the reference map by orthology, which does not show that the pathway is active here.

Further reactions:
(S)-2,3,4,5-Tetrahydropyridine-2-carboxylate <=> L-Pipecolate. L-Pipecolate + Oxygen <=> (S)-2,3,4,5-Tetrahydropyridine-2-carboxylate + Hydrogen peroxide (R02204, EC 1.5.3.7). Catalysed by sarcosine oxidase / L-pipecolate oxidase: pipox.
D-Serine <=> Pyruvate. D-Serine <=> Pyruvate + Ammonia (R00221, EC 4.3.1.18). Catalysed by D-serine ammonia-lyase: zgc:162816 (131451750).
L-Serine <=> Dehydroalanine. L-Serine <=> Dehydroalanine + H2O (R00590, EC 4.3.1.17). Catalysed by L-serine/L-threonine ammonia-lyase: sdsl, 131464244.
L-Serine <=> L-Cysteine. L-Serine + Hydrogen sulfide <=> L-Cysteine + H2O (R00891, EC 4.2.1.22). Catalysed by cystathionine beta-synthase: 131452361.
L-Serine <=> 5,10-Methylenetetrahydromethanopterin. L-Serine + 5,6,7,8-Tetrahydromethanopterin <=> 5,10-Methylenetetrahydromethanopterin + Glycine + H2O (R09099, EC 2.1.2.1). Catalysed by glycine hydroxymethyltransferase: shmt2, 131468210, shmt1.
UDP-N-acetyl-alpha-D-glucosamine <=> Chitin. UDP-N-acetyl-alpha-D-glucosamine + Chitin <=> UDP + Chitin (R02335, EC 2.4.1.16). Catalysed by chitin synthase: 131447783, 131447943, chs1 (131460084).
Chitin <=> N-Acetyl-D-glucosamine. Chitin + H2O <=> N-Acetyl-D-glucosamine + Chitin (R01206, EC 3.2.1.14). Catalysed by chitinase: 131460729, 131461331, 131461332, 131468029, 131468031, 131468284.
N-Acetyl-D-glucosamine <=> N-Acetyl-D-mannosamine (R01207, EC 5.1.3.8). Catalysed by N-acylglucosamine 2-epimerase: renbp (131468187).
Chitin <=> Chitobiose. Chitin + H2O <=> Chitobiose + Chitin (R02334, EC 3.2.1.14). Catalysed by chitinase: 131460729, 131461331, 131461332, 131468029, 131468031, 131468284.
Chitobiose <=> N-Acetyl-D-glucosamine. Chitobiose + H2O <=> 2 N-Acetyl-D-glucosamine (R00022, EC 3.2.1.52). Catalysed by hexosaminidase: hexb.
Uroporphyrinogen I <=> Coproporphyrinogen I. Uroporphyrinogen I <=> Coproporphyrinogen I + 4 CO2 (R04972, EC 4.1.1.37). Catalysed by uroporphyrinogen decarboxylase: urod.
Heme <=> Biliverdin. Heme + 3 [Reduced NADPH---hemoprotein reductase] + 3 Oxygen <=> Biliverdin + CO + Fe2+ + 3 [Oxidized NADPH---hemoprotein reductase] + 3 H2O (R00311, EC 1.14.14.18). Catalysed by heme oxygenase 1: 131466690, hmox1a (131475571); heme oxygenase 2: hmox2b (131475560).
Heme <=> Cytochrome c. Cytochrome c <=> Apocytochrome c + Heme (R02480, EC 4.4.1.17). Catalysed by cytochrome c heme-lyase: 131469221.
Heme <=> Heme O. Heme + H2O + trans,trans-Farnesyl diphosphate <=> Heme O + Diphosphate (R07411, EC 2.5.1.141). Catalysed by heme o synthase: cox10 (131448204).
Heme O <=> Heme A. Heme O + H2O + 2 Acceptor <=> Heme A + 2 Reduced acceptor (R07412, EC 1.17.99.9). Catalysed by heme a synthase: cox15 (131473876).
L-Proline <=> Hydroxyproline. L-Proline + 2-Oxoglutarate + Oxygen <=> Hydroxyproline + Succinate + CO2 (R01252, EC 1.14.11.2). Catalysed by prolyl 4-hydroxylase: 131448083, 131448300, 131448301, 131458945, p4ha3 (131462062), p4ha1b (131474316).
Hydroxyproline <=> L-1-Pyrroline-3-hydroxy-5-carboxylate. Hydroxyproline + NAD+ <=> L-1-Pyrroline-3-hydroxy-5-carboxylate + NADH + H+ (R03291, EC 1.5.1.2). Catalysed by pyrroline-5-carboxylate reductase: pycr3, pycr1b, pycr1a.
Hydroxyproline <=> L-1-Pyrroline-3-hydroxy-5-carboxylate. Hydroxyproline + NADP+ <=> L-1-Pyrroline-3-hydroxy-5-carboxylate + NADPH + H+ (R03293, EC 1.5.1.2). Catalysed by pyrroline-5-carboxylate reductase: pycr3, pycr1b, pycr1a.
Hydroxyproline <=> L-1-Pyrroline-3-hydroxy-5-carboxylate. Hydroxyproline + Quinone <=> L-1-Pyrroline-3-hydroxy-5-carboxylate + Hydroquinone (R03295, EC 1.5.5.3). Catalysed by hydroxyproline dehydrogenase: prodh2 (131448599).
alpha-D-Ribose 1-phosphate <=> D-Ribose 5-phosphate (R01057, EC 5.4.2.2, 5.4.2.7). Catalysed by phosphoglucomutase: pgm1, 131469572; phosphoglucomutase / phosphopentomutase: pgm2.
UMP <=> UTP. UTP + H2O <=> UMP + Diphosphate (R00662, EC 3.6.1.9, 3.6.1.-). Catalysed by ectonucleotide pyrophosphatase/phosphodiesterase family member 1/3: enpp1, 131446907; putative bifunctional nucleoside triphosphate pyrophosphatase / methyltransferase: asmtl.
UMP <=> Uridine. UMP + H2O <=> Uridine + Orthophosphate (R00963, EC 3.1.3.5). Catalysed by 5'-nucleotidase: 131443665, 131444353, nt5c2l1, nt5c1aa, 131448203, nt5c2b, nt5c2a; 5'-nucleotidase: nt5e.
UMP <=> Uridine. UTP + Uridine <=> UDP + UMP (R00967). Catalysed by uridine kinase: si:ch211-243j20.2, uck1, uck2b, uck2a, uckl1b, uckl1a.
UMP <=> Uridine. GTP + Uridine <=> GDP + UMP (R00968, EC 2.7.1.48). Catalysed by uridine kinase: si:ch211-243j20.2, uck1, uck2b, uck2a, uckl1b, uckl1a.
UMP <=> Uridine. ITP + Uridine <=> IDP + UMP (R00970). Catalysed by uridine kinase: si:ch211-243j20.2, uck1, uck2b, uck2a, uckl1b, uckl1a.
UMP <=> Uridine. dGTP + Uridine <=> dGDP + UMP (R01880). Catalysed by uridine kinase: si:ch211-243j20.2, uck1, uck2b, uck2a, uckl1b, uckl1a.
UMP <=> Uridine. dTTP + Uridine <=> dTDP + UMP (R02097). Catalysed by uridine kinase: si:ch211-243j20.2, uck1, uck2b, uck2a, uckl1b, uckl1a.
UMP <=> Uridine. dCTP + Uridine <=> dCDP + UMP (R02327). Catalysed by uridine kinase: si:ch211-243j20.2, uck1, uck2b, uck2a, uckl1b, uckl1a.
UMP <=> Uridine. dUTP + Uridine <=> dUDP + UMP (R02332). Catalysed by uridine kinase: si:ch211-243j20.2, uck1, uck2b, uck2a, uckl1b, uckl1a.
Riboflavin <=> FMN. FMN + H2O <=> Riboflavin + Orthophosphate (R00548, EC 3.1.3.2). Catalysed by tartrate-resistant acid phosphatase type 5: acp5b (131457441), acp5a (131466998); low molecular weight phosphotyrosine protein phosphatase: acp1; lysosomal acid phosphatase: acp2 (131455236).
FAD <=> FMN. FAD + H2O <=> AMP + FMN (R00160, EC 3.6.1.9). Catalysed by ectonucleotide pyrophosphatase/phosphodiesterase family member 1/3: enpp1, 131446907.
Thiamin diphosphate <=> Thiamin monophosphate. Thiamin diphosphate + H2O <=> Thiamin monophosphate + Orthophosphate (R00615, EC 3.6.1.15). Catalysed by nucleoside-triphosphatase: ntpcr.
Thiamin diphosphate <=> Thiamin triphosphate. Thiamin triphosphate + H2O <=> Thiamin diphosphate + Orthophosphate (R00618, EC 3.6.1.28). Catalysed by thiamine-triphosphatase: thtpa (131456711).
Thiamin diphosphate <=> Thiamin triphosphate. Thiamin diphosphate + ADP <=> Thiamin triphosphate + AMP (R11319, EC 2.7.4.3). Catalysed by adenylate kinase: 131443330, ak7b, ak1, ak2, 131464241, ak4, ak5, 131470396.
1-Phosphatidyl-D-myo-inositol <=> Inositol 1-phosphate. 1-Phosphatidyl-D-myo-inositol + H2O <=> Inositol 1-phosphate + 1,2-Diacyl-sn-glycerol (R03332, EC 3.1.4.11, 4.6.1.13). Catalysed by phosphatidylinositol phospholipase C, gamma-1: 131465203, plcg1; 1-phosphatidylinositol phosphodiesterase: 131447622; phosphatidylinositol phospholipase C, delta: plcd4b, 131448601, 131456743, plcd1a, 131470397, plcd3a, 131477310; phosphatidylinositol phospholipase C, beta: 131443332, plcb1l, plcb2, plcb3, 131473980; phosphatidylinositol phospholipase C, gamma-2: plcg2; phosphatidylinositol phospholipase C, epsilon: plce1; phosphatidylinositol phospholipase C, eta: plch2b, plch1, plch2a.
Inositol 1-phosphate <=> myo-Inositol. Inositol 1-phosphate + H2O <=> myo-Inositol + Orthophosphate (R01185, EC 3.1.3.25). Catalysed by myo-inositol-1(or 4)-monophosphatase: 131440966, 131459722, impa2, 131477742.
myo-Inositol + CDP-diacylglycerol <=> 1-Phosphatidyl-D-myo-inositol. CDP-diacylglycerol + myo-Inositol <=> CMP + 1-Phosphatidyl-D-myo-inositol (R01802, EC 2.7.8.11). Catalysed by CDP-diacylglycerol--inositol 3-phosphatidyltransferase: cdipt (131475784).
1-Phosphatidyl-D-myo-inositol <=> 1-Phosphatidyl-1D-myo-inositol 3-phosphate. ATP + 1-Phosphatidyl-D-myo-inositol <=> ADP + 1-Phosphatidyl-1D-myo-inositol 3-phosphate (R03362, EC 2.7.1.137, 2.7.1.154). Catalysed by phosphatidylinositol 3-kinase: pik3c3 (131457153); phosphatidylinositol-4-phosphate 3-kinase: pik3c2b (131461325), pik3c2a (131469809), pik3c2g (131470634).
1-Phosphatidyl-D-myo-inositol <=> 1-Phosphatidyl-1D-myo-inositol 3-phosphate. 1-Phosphatidyl-1D-myo-inositol 3-phosphate + H2O <=> 1-Phosphatidyl-D-myo-inositol + Orthophosphate (R03363, EC 3.1.3.64, 3.1.3.67). Catalysed by myotubularin: mtm1 (131456275); phosphatidylinositol-3,4,5-trisphosphate 3-phosphatase and dual-specificity protein phosphatase PTEN: ptena (131474094).
1-Phosphatidyl-D-myo-inositol <=> 1-Phosphatidyl-1D-myo-inositol 4-phosphate. 1-Phosphatidyl-1D-myo-inositol 4-phosphate + H2O <=> 1-Phosphatidyl-D-myo-inositol + Orthophosphate (R11680, EC 3.1.3.-). Catalysed by phosphatidylinositol 4-phosphatase: sacm1la (131447688), 131471020; phosphatidylinositol 4-phosphatase: inpp5f (131474161).
1-Phosphatidyl-1D-myo-inositol 4-phosphate <=> 1-Phosphatidyl-D-myo-inositol 4,5-bisphosphate. 1-Phosphatidyl-D-myo-inositol 4,5-bisphosphate + H2O <=> 1-Phosphatidyl-1D-myo-inositol 4-phosphate + Orthophosphate (R04404, EC 3.1.3.36). Catalysed by inositol polyphosphate 5-phosphatase INPP5B/F: inpp5b (131470995), ocrl (131472248); inositol polyphosphate 5-phosphatase INPP5E: inpp5e (131464370); synaptojanin: synj1 (131458210).
1-Phosphatidyl-1D-myo-inositol 4-phosphate <=> 1-Phosphatidyl-1D-myo-inositol 3,4-bisphosphate. ATP + 1-Phosphatidyl-1D-myo-inositol 4-phosphate <=> ADP + 1-Phosphatidyl-1D-myo-inositol 3,4-bisphosphate (R05795, EC 2.7.1.154). Catalysed by phosphatidylinositol-4-phosphate 3-kinase: pik3c2b, pik3c2a, pik3c2g.
1-Phosphatidyl-1D-myo-inositol 3,4-bisphosphate <=> 1-Phosphatidyl-1D-myo-inositol 3-phosphate. 1-Phosphatidyl-1D-myo-inositol 3,4-bisphosphate + H2O <=> 1-Phosphatidyl-1D-myo-inositol 3-phosphate + Orthophosphate (R07299, EC 3.1.3.66). Catalysed by inositol polyphosphate-4-phosphatase: inpp4aa, 131455377, inpp4b.
(GlcN)1 (Ino(acyl)-P)1 (Man)4 (EtN)1 (P)1 <=> (GlcN)1 (Ino(acyl)-P)1 (Man)4 (EtN)2 (P)2. Phosphatidylethanolamine + G00140 <=> 1,2-Diacyl-sn-glycerol + G00141 (R05923, EC 2.7.-.-). Catalysed by GPI ethanolamine phosphate transferase 2/3 subunit F: pigf; GPI ethanolamine phosphate transferase 3 subunit O: pigo.
(GlcN)1 (Ino(acyl)-P)1 (Man)4 (EtN)2 (P)2 <=> (GlcN)1 (Ino(acyl)-P)1 (Man)4 (EtN)3 (P)3. Phosphatidylethanolamine + G00141 <=> 1,2-Diacyl-sn-glycerol + G00151 (R05924, EC 2.7.-.-). Catalysed by GPI ethanolamine phosphate transferase 2/3 subunit F: pigf; ethanolamine phosphate transferase 2 subunit G: pigg.
Menaquinone <=> Menaquinol. Menaquinone + H+ + NADH <=> Menaquinol + NAD+ (R02964, EC 1.6.5.2). Catalysed by NAD(P)H dehydrogenase (quinone): 131454924, 131459846.
2-Polyprenyl-6-methoxyphenol <=> 2-Polyprenyl-6-methoxy-1,4-benzoquinone. 2-Polyprenyl-6-methoxyphenol + Oxygen <=> 2-Polyprenyl-6-methoxy-1,4-benzoquinone + H2O (R08773, EC 1.14.13.-). Catalysed by 4-hydroxy-3-polyprenylbenzoate 5-hydroxylase / 2-methoxy-6-polyprenylphenol 4-hydroxylase: coq6.
2-Polyprenyl-6-methoxy-1,4-benzoquinone <=> 2-Polyprenyl-3-methyl-6-methoxy-1,4-benzoquinone. 2-Polyprenyl-6-methoxy-1,4-benzoquinone + S-Adenosyl-L-methionine <=> 2-Polyprenyl-3-methyl-6-methoxy-1,4-benzoquinone + S-Adenosyl-L-homocysteine (R08774). Catalysed by 2-methoxy-6-polyprenyl-1,4-benzoquinol methylase: coq5.
L-Homocysteine <=> L-Methionine. S-Methyl-L-methionine + L-Homocysteine <=> 2 L-Methionine (R11063, EC 2.1.1.10). Catalysed by homocysteine S-methyltransferase: zgc:172121 (131466033).
UDP-glucose <=> D-Glucose 1-phosphate. UDP-glucose + H2O <=> UMP + D-Glucose 1-phosphate (R00287, EC 3.6.1.9). Catalysed by ectonucleotide pyrophosphatase/phosphodiesterase family member 1/3: enpp1, 131446907.
Sucrose <=> D-Glucose + D-Fructose. Sucrose + H2O <=> D-Fructose + D-Glucose (R00801, EC 3.2.1.20). Catalysed by maltase-glucoamylase: si; lysosomal alpha-glucosidase: gaa2 (131467363), 131475255, 131476112; neutral alpha-glucosidase C: ganc (131445344).
D-Glucose 1-phosphate <=> alpha-D-Glucose 1,6-bisphosphate. 3-Phospho-D-glyceroyl phosphate + D-Glucose 1-phosphate <=> 3-Phospho-D-glycerate + alpha-D-Glucose 1,6-bisphosphate (R01660, EC 2.7.1.106). Catalysed by glucose-1,6-bisphosphate synthase: pgm2l1 (131462116).
alpha,alpha-Trehalose <=> D-Glucose. alpha,alpha-Trehalose + H2O <=> 2 D-Glucose (R00010, EC 3.2.1.28). Catalysed by alpha,alpha-trehalase: treh (131462472).
Cellobiose <=> D-Glucose. Cellobiose + H2O <=> 2 D-Glucose (R00306, EC 3.2.1.21). Catalysed by beta-glucosidase: gba3.
Cellodextrin <=> Cellobiose. Cellodextrin + (n-2) H2O <=> (n-2) D-Glucose + Cellobiose (R02887, EC 3.2.1.21). Catalysed by beta-glucosidase: gba3.
beta-D-Glucoside <=> D-Glucose. beta-D-Glucoside + H2O <=> D-Glucose + ROH (R03527, EC 3.2.1.21). Catalysed by beta-glucosidase: gba3.
UDP-glucuronate <=> D-Glucuronate. UDP-glucuronate + H2O <=> UDP + D-Glucuronate (R08615, EC 2.4.1.17). Catalysed by glucuronosyltransferase: 131446472, 131448477, 131454639, 131455656, ugt5g1, 131457701, 131458461, 131458466, 131458473, 131458794, 131458795, 131459125, 131459306, 131459307, 131459511, 131459512, 131459513, 131463495, 131463649, 131464552, 131464666, 131469456, 131469728.
D-Glucuronolactone <=> D-Glucarate. D-Glucuronolactone + NAD+ + 2 H2O <=> D-Glucarate + NADH + H+ (R02957, EC 1.2.1.3). Catalysed by aldehyde dehydrogenase (NAD+): aldh3a2b, 131462663, 131462664, 131470878, aldh16a1; aldehyde dehydrogenase family 9 member A1: aldh9a1b, aldh9a1a.1; aldehyde dehydrogenase family 7 member A1: aldh7a1.
L-Arabitol <=> L-Arabinose. L-Arabitol + NAD+ <=> L-Arabinose + NADH + H+ (R01758, EC 1.1.1.21). Catalysed by aldehyde reductase: 131456236.
L-Arabitol <=> L-Arabinose. L-Arabitol + NADP+ <=> L-Arabinose + NADPH + H+ (R01759, EC 1.1.1.21). Catalysed by aldehyde reductase: 131456236.
(GlcNAc)3 (Man)3 (Asn)1 <=> (GlcNAc)3 (LFuc)1 (Man)3 (Asn)1. GDP-L-fucose + G00014 <=> GDP + G10770 (R09319, EC 2.4.1.68). Catalysed by glycoprotein 6-alpha-L-fucosyltransferase: fut8b.
(Gal)1 (GlcNAc)3 (LFuc)1 (Man)3 (Asn)1 <=> (Gal)1 (GlcNAc)2 (LFuc)1 (Man)3 (Asn)1. G13057 + H2O <=> N-Acetyl-D-glucosamine + G13058 (R09323, EC 3.2.1.52). Catalysed by hexosaminidase: hexd (131448156).
Indole-3-acetaldehyde <=> Indole-3-acetate. Indole-3-acetaldehyde + NAD+ + H2O <=> Indole-3-acetate + NADH + H+ (R02678, EC 1.2.1.3). Catalysed by aldehyde dehydrogenase (NAD+): aldh3a2b, 131462663, 131462664, 131470878, aldh16a1; aldehyde dehydrogenase family 9 member A1: aldh9a1b, aldh9a1a.1; aldehyde dehydrogenase family 7 member A1: aldh7a1.
L-Tryptophan <=> Indolepyruvate. L-Tryptophan + H2O + Oxygen <=> Indolepyruvate + Ammonia + Hydrogen peroxide (R00677, EC 1.4.3.2). Catalysed by L-amino-acid oxidase: 131456808, il4i1.
3,4-Dihydroxyphenylacetaldehyde <=> 3,4-Dihydroxyphenylacetate. 3,4-Dihydroxyphenylacetaldehyde + NAD+ + H2O <=> 3,4-Dihydroxyphenylacetate + NADH + H+ (R03300, EC 1.2.1.5). Catalysed by aldehyde dehydrogenase (NAD(P)+): aldh3b4, aldh3b1.
3,4-Dihydroxyphenylacetaldehyde <=> 3,4-Dihydroxyphenylacetate. 3,4-Dihydroxyphenylacetaldehyde + NADP+ + H2O <=> 3,4-Dihydroxyphenylacetate + NADPH + H+ (R03302, EC 1.2.1.5). Catalysed by aldehyde dehydrogenase (NAD(P)+): aldh3b4, aldh3b1.
L-Formylkynurenine <=> Formylanthranilate. L-Formylkynurenine + H2O <=> Formylanthranilate + L-Alanine (R03936, EC 3.7.1.3). Catalysed by kynureninase: kynu.
Formylanthranilate <=> Anthranilate. Formylanthranilate + H2O <=> Formate + Anthranilate (R00988, EC 3.5.1.9). Catalysed by arylformamidase: afmid.
Anthranilate <=> L-Kynurenine. L-Kynurenine + H2O <=> Anthranilate + L-Alanine (R00987, EC 3.7.1.3). Catalysed by kynureninase: kynu.
L-Kynurenine <=> 4-(2-Aminophenyl)-2,4-dioxobutanoate. L-Kynurenine + 2-Oxoglutarate <=> 4-(2-Aminophenyl)-2,4-dioxobutanoate + L-Glutamate (R01956, EC 2.6.1.7). Catalysed by kynurenine---oxoglutarate transaminase / cysteine-S-conjugate beta-lyase / glutamine---phenylpyruvate transaminase: kyat1, 131446193, 131466243; kynurenine/2-aminoadipate aminotransferase: aadat.
3-Hydroxyanthranilate <=> Cinnavalininate. 2 3-Hydroxyanthranilate + 4 Oxygen <=> Cinnavalininate + 2 Superoxide + 2 Hydrogen peroxide + 2 H+ (R02670, EC 1.11.1.6). Catalysed by catalase: cat.
Nicotinate D-ribonucleotide <=> Nicotinate. Nicotinate D-ribonucleotide + Diphosphate + ADP + Orthophosphate <=> Nicotinate + 5-Phospho-alpha-D-ribose 1-diphosphate + ATP + H2O + H+ (R01724, EC 6.3.4.21). Catalysed by nicotinate phosphoribosyltransferase: naprt (131465204).
1-Methylnicotinamide <=> N1-Methyl-4-pyridone-5-carboxamide. 1-Methylnicotinamide + Oxygen + H2O <=> N1-Methyl-4-pyridone-5-carboxamide + Hydrogen peroxide + H+ (R04085, EC 1.2.3.1). Catalysed by aldehyde oxidase: aox6.
1-Methylnicotinamide <=> N1-Methyl-2-pyridone-5-carboxamide. 1-Methylnicotinamide + Oxygen + H2O <=> N1-Methyl-2-pyridone-5-carboxamide + Hydrogen peroxide + H+ (R08408, EC 1.2.3.1). Catalysed by aldehyde oxidase: aox6.
Nicotinate D-ribonucleotide <=> Deamino-NAD+. Deamino-NAD+ + H2O <=> AMP + Nicotinate D-ribonucleotide (R03004, EC 3.6.1.22, 3.6.1.9). Catalysed by ectonucleotide pyrophosphatase/phosphodiesterase family member 1/3: enpp1, 131446907; NAD+ diphosphatase: nudt13 (131448932), nudt12 (131464566).
Nicotinate D-ribonucleotide <=> Nicotinate D-ribonucleoside. Nicotinate D-ribonucleotide + H2O <=> Nicotinate D-ribonucleoside + Orthophosphate (R03346, EC 3.1.3.5). Catalysed by 5'-nucleotidase: 131443665, 131444353, nt5c2l1, nt5c1aa, 131448203, nt5c2b, nt5c2a; 5'-nucleotidase: nt5e.
Nicotinate D-ribonucleoside <=> Nicotinate. Nicotinate D-ribonucleoside + Orthophosphate <=> Nicotinate + alpha-D-Ribose 1-phosphate + H+ (R02295, EC 2.4.2.1). Catalysed by purine-nucleoside phosphorylase: pnp5a, pnp4a, pnp6, pnp5b.
Nicotinate D-ribonucleotide <=> Nicotinate D-ribonucleoside. Nicotinate D-ribonucleotide + ADP <=> Nicotinate D-ribonucleoside + ATP (R03347, EC 2.7.1.173). Catalysed by nicotinamide/nicotinate riboside kinase: mibp2 (131459104), nmrk1 (131463457), mibp (131466241), 131471922.
NAD+ <=> Nicotinamide. NAD+ + H2O <=> Nicotinamide + ADP-ribose (R00102, EC 3.2.2.6). Catalysed by ADP-ribosyl cyclase 1: 131440751, 131468616; NAD(+) hydrolase SARM1: sarm1 (131462377).
NAD+ <=> NADP+. ATP + NAD+ <=> ADP + NADP+ (R00104, EC 2.7.1.23). Catalysed by NAD+ kinase: nadk2 (131445941), nadka (131468496), nadkb (131471743).
NAD+ <=> Nicotinamide. NAD+ + Histone N6-acetyl-L-lysine + H2O <=> Nicotinamide + Histone-L-lysine + O-Acetyl-ADP-ribose + H+ (R10633, EC 2.3.1.286). Catalysed by NAD-dependent protein deacetylase sirtuin 1: sirt1 (131473861); NAD-dependent protein deacetylase sirtuin 2: sirt2 (131463149); NAD-dependent protein deacetylase sirtuin 3: sirt3 (131459424), si:dkey-103i16.6 (131470255); NAD-dependent protein deacetylase/lipoamidase sirtuin 4: sirt4 (131460968); NAD-dependent protein deacetylase sirtuin 5: 131459407, sirt5 (131466000); NAD-dependent protein deacetylase sirtuin 6: sirt6 (131472382); NAD-dependent protein deacetylase sirtuin 7: sirt7 (131467707).
NAD+ <=> Nicotinamide. NAD+ + Protein N6-acetyl-L-lysine + H2O <=> Nicotinamide + Protein lysine + O-Acetyl-ADP-ribose + H+ (R10634, EC 2.3.1.286). Catalysed by NAD-dependent protein deacetylase sirtuin 1: sirt1; NAD-dependent protein deacetylase sirtuin 2: sirt2; NAD-dependent protein deacetylase sirtuin 3: sirt3, si:dkey-103i16.6; NAD-dependent protein deacetylase/lipoamidase sirtuin 4: sirt4; NAD-dependent protein deacetylase sirtuin 5: 131459407, sirt5; NAD-dependent protein deacetylase sirtuin 6: sirt6; NAD-dependent protein deacetylase sirtuin 7: sirt7.
NAD+ <=> NADP+. NADPH + NAD+ + H+ <=> NADP+ + NADH + H+ (R13176, EC 7.1.1.1). Catalysed by proton-translocating NAD(P)+ transhydrogenase: 131445881, nnt2 (131459209).
dGDP <=> dGTP. dGTP + Pyruvate <=> dGDP + Phosphoenolpyruvate (R01858, EC 2.7.1.40). Catalysed by pyruvate kinase: 131444914, pkma, pkmb, pklr.
dGDP <=> dGMP. ATP + dGMP <=> ADP + dGDP (R02090, EC 2.7.4.8). Catalysed by guanylate kinase: guk1a, guk1b.
dCDP <=> dCMP. ATP + dCMP <=> ADP + dCDP (R01665, EC 2.7.4.14). Catalysed by UMP-CMP kinase: cmpk1.
dCDP <=> dCMP. dCDP + H2O <=> dCMP + Orthophosphate (R01667, EC 3.6.1.12). Catalysed by dCTP diphosphatase: dctpp1.
Links Enzyme N6-(lipoyl)lysine + 4-Methyl-2-oxopentanoate and [Dihydrolipoyllysine-residue (2-methylpropanoyl)transferase] S-(3-methylbutanoyl)dihydrolipoyllysine. 4-Methyl-2-oxopentanoate + Enzyme N6-(lipoyl)lysine <=> [Dihydrolipoyllysine-residue (2-methylpropanoyl)transferase] S-(3-methylbutanoyl)dihydrolipoyllysine + CO2 (R01702, EC 1.2.4.4). Catalysed by 2-oxoisovalerate dehydrogenase E1 component subunit alpha: bckdha; 2-oxoisovalerate dehydrogenase E1 component subunit beta: bckdhb.
L-Arginine <=> N(omega)-Hydroxyarginine. L-Arginine + Oxygen + NADPH + H+ <=> N(omega)-Hydroxyarginine + NADP+ + H2O (R00558, EC 1.14.13.39). Catalysed by nitric-oxide synthase, brain: nos1 (131463796).
N(omega)-Hydroxyarginine <=> Nitric oxide. NADPH + 2 N(omega)-Hydroxyarginine + 2 Oxygen + H+ <=> NADP+ + 2 Nitric oxide + 2 L-Citrulline + 2 H2O (R00111, EC 1.14.13.39). Catalysed by nitric-oxide synthase, brain: nos1.
4-Guanidinobutanoate <=> 4-Aminobutanoate. L-Arginine + 4-Aminobutanoate <=> L-Ornithine + 4-Guanidinobutanoate (R01989, EC 2.1.4.1). Catalysed by glycine amidinotransferase: gatm.
4-Aminobutanoate <=> Homocarnosine. Homocarnosine + H2O <=> 4-Aminobutanoate + L-Histidine (R01992, EC 3.4.13.18). Catalysed by cytosolic nonspecific dipeptidase: cndp2.
4-Guanidinobutanoate <=> 4-Aminobutanoate. 4-Guanidinobutanoate + H2O <=> 4-Aminobutanoate + Urea (R01990, EC 3.5.3.7). Catalysed by taurocyamine/4-guanidinobutanoate/3-guanidinopropanoate hydrolase: agmat (131468707).
D-Arginine <=> 5-Guanidino-2-oxopentanoate. D-Arginine + H2O + Oxygen <=> 5-Guanidino-2-oxopentanoate + Ammonia + Hydrogen peroxide (R02923, EC 1.4.3.3). Catalysed by D-amino-acid oxidase: 131463659.
L-Citrulline <=> L-Arginine. 2 L-Arginine + 4 Oxygen + 3 NADPH + 3 H+ <=> 2 Nitric oxide + 2 L-Citrulline + 3 NADP+ + 4 H2O (R00557, EC 1.14.13.39). Catalysed by nitric-oxide synthase, brain: nos1.
Pyridoxal phosphate <=> Pyridoxamine phosphate. Pyridoxamine phosphate + H2O + Oxygen <=> Pyridoxal phosphate + Ammonia + Hydrogen peroxide (R00277, EC 1.4.3.5). Catalysed by pyridoxamine 5'-phosphate oxidase: pnpo.
Pyridoxamine phosphate <=> Pyridoxamine. ATP + Pyridoxamine <=> ADP + Pyridoxamine phosphate (R02493, EC 2.7.1.35). Catalysed by pyridoxine kinase: 131474090, 131474352.
Pyridoxamine phosphate <=> Pyridoxamine. Pyridoxamine + Orthophosphate <=> Pyridoxamine phosphate + H2O (R02494, EC 3.1.3.74). Catalysed by pyridoxal phosphatase: pdxp; pyridoxal phosphate phosphatase PHOSPHO2: phospho2.
D-Gluconic acid <=> D-Glucono-1,5-lactone. D-Glucono-1,5-lactone + H2O <=> D-Gluconic acid (R01519, EC 3.1.1.17). Catalysed by gluconolactonase: rgn.
D-Gluconic acid <=> 6-Phospho-D-gluconate. ATP + D-Gluconic acid <=> ADP + 6-Phospho-D-gluconate (R01737, EC 2.7.1.12). Catalysed by gluconokinase: 131463465.
Tryptamine <=> Indole-3-acetaldehyde. Tryptamine + H2O + Oxygen <=> Indole-3-acetaldehyde + Ammonia + Hydrogen peroxide (R02173, EC 1.4.3.4). Catalysed by monoamine oxidase: si:ch211-127i16.2, maoa.
Pregnenolone <=> 3beta-Hydroxypregn-5-en-20-one sulfate. Pregnenolone + Sulfate <=> 3beta-Hydroxypregn-5-en-20-one sulfate + H2O (R08942, EC 3.1.6.2). Catalysed by steryl-sulfatase: sts.
Pregnenolone <=> 3beta-Hydroxypregn-5-en-20-one sulfate. Pregnenolone + 3'-Phosphoadenylyl sulfate <=> 3beta-Hydroxypregn-5-en-20-one sulfate + Adenosine 3',5'-bisphosphate (R08978, EC 2.8.2.2). Catalysed by alcohol sulfotransferase: 131448576, 131448831, sult2st3.
17alpha-Hydroxyprogesterone <=> Androstenedione. 17alpha-Hydroxyprogesterone + [Reduced NADPH---hemoprotein reductase] + Oxygen <=> Androstenedione + Acetate + [Oxidized NADPH---hemoprotein reductase] + H2O (R08518, EC 1.14.14.32). Catalysed by steroid 17alpha-monooxygenase / 17alpha-hydroxyprogesterone deacetylase: 131456340, cyp17a1.
Androstenedione <=> 11beta-Hydroxyandrost-4-ene-3,17-dione. 2 Reduced adrenal ferredoxin + Androstenedione + Oxygen + 2 H+ <=> 11beta-Hydroxyandrost-4-ene-3,17-dione + 2 Oxidized adrenal ferredoxin + H2O (R02725, EC 1.14.15.4). Catalysed by steroid 11beta-monooxygenase: 131471413.
11beta-Hydroxyandrost-4-ene-3,17-dione <=> Adrenosterone. 11beta-Hydroxyandrost-4-ene-3,17-dione + NADP+ <=> Adrenosterone + NADPH + H+ (R04758, EC 1.1.1.146). Catalysed by corticosteroid 11-beta-dehydrogenase isozyme 1: hsd11b1la.
Androstenedione <=> 5alpha-Androstane-3,17-dione. 5alpha-Androstane-3,17-dione + NADP+ <=> Androstenedione + NADPH + H+ (R10242, EC 1.3.1.22). Catalysed by 3-oxo-5-alpha-steroid 4-dehydrogenase 1: srd5a1; 3-oxo-5-alpha-steroid 4-dehydrogenase 2: srd5a2a; 3-oxo-5-alpha-steroid 4-dehydrogenase 3 / polyprenol reductase: srd5a3.
5alpha-Androstane-3,17-dione <=> Dihydrotestosterone. 5alpha-Androstane-3,17-dione + NADPH + H+ <=> Dihydrotestosterone + NADP+ (R13220, EC 1.1.1.64). Catalysed by testosterone 17beta-dehydrogenase (NADP+): hsd17b3.
Androsterone <=> 5alpha-Androstane-3,17-dione. Androsterone + NAD+ <=> 5alpha-Androstane-3,17-dione + NADH + H+ (R02476, EC 1.1.1.-). Catalysed by 11-cis-retinol dehydrogenase / 3alpha-hydroxysteroid dehydrogenase: rdh5.
Androsterone <=> Androsterone glucuronide. Androsterone + UDP-glucuronate <=> Androsterone glucuronide + UDP (R02478, EC 2.4.1.17). Catalysed by glucuronosyltransferase: 131446472, 131448477, 131454639, 131455656, ugt5g1, 131457701, 131458461, 131458466, 131458473, 131458794, 131458795, 131459125, 131459306, 131459307, 131459511, 131459512, 131459513, 131463495, 131463649, 131464552, 131464666, 131469456, 131469728.
Progesterone <=> 5beta-Pregnane-3,20-dione. 5beta-Pregnane-3,20-dione + Acceptor <=> Progesterone + Reduced acceptor (R02215, EC 1.3.99.6). Catalysed by 3-oxo-5-beta-steroid 4-dehydrogenase: 131456436, 131470466.
Progesterone <=> 11beta-Hydroxyprogesterone. Progesterone + 2 Reduced ferredoxin + Oxygen + 2 H+ <=> 11beta-Hydroxyprogesterone + 2 Oxidized ferredoxin + H2O (R02218, EC 1.14.15.4). Catalysed by steroid 11beta-monooxygenase: 131471413.
11beta-Hydroxyprogesterone <=> Corticosterone. 11beta-Hydroxyprogesterone + [Reduced NADPH---hemoprotein reductase] + Oxygen <=> Corticosterone + [Oxidized NADPH---hemoprotein reductase] + H2O (R03849, EC 1.14.14.16). Catalysed by steroid 21-monooxygenase: cyp21a2.
Progesterone <=> 5beta-Pregnane-3,20-dione. Progesterone + NADPH + H+ <=> 5beta-Pregnane-3,20-dione + NADP+ (R02219, EC 1.3.1.3). Catalysed by 3-oxo-5-beta-steroid 4-dehydrogenase: 131456436, 131470466.
Dehydroepiandrosterone <=> Dehydroepiandrosterone sulfate. Dehydroepiandrosterone sulfate + H2O <=> Dehydroepiandrosterone + Sulfate (R03404, EC 3.1.6.2). Catalysed by steryl-sulfatase: sts.
Dehydroepiandrosterone <=> Dehydroepiandrosterone sulfate. 3'-Phosphoadenylyl sulfate + Dehydroepiandrosterone <=> Adenosine 3',5'-bisphosphate + Dehydroepiandrosterone sulfate (R03405, EC 2.8.2.2). Catalysed by alcohol sulfotransferase: 131448576, 131448831, sult2st3.
Estrone <=> Estradiol-17beta. Estradiol-17beta + NAD+ <=> Estrone + NADH + H+ (R02352, EC 1.1.1.62). Catalysed by 17beta-estradiol 17-dehydrogenase: hsd17b1 (131475877); 17beta-estradiol 17-dehydrogenase / very-long-chain 3-oxoacyl-CoA reductase: hsd20b2 (131458762), hsd17b12b (131460005), hsd17b12a (131470643); 17beta-estradiol 17-dehydrogenase / 3alpha(17beta)-hydroxysteroid dehydrogenase (NAD+): hsd17b2; 17beta-estradiol 17-dehydrogenase / 3alpha(17beta)-hydroxysteroid dehydrogenase (NAD+) / 3-oxoacyl-[acyl-carrier protein] reductase alpha subunit: hsd17b8; 17beta-estradiol 17-dehydrogenase / 3beta-hydroxysteroid 3-dehydrogenase: hsd17b7, 131472451.
Estradiol-17beta <=> 19-Oxotestosterone. 19-Oxotestosterone + Oxygen + [Reduced NADPH---hemoprotein reductase] <=> Estradiol-17beta + Formate + [Oxidized NADPH---hemoprotein reductase] + H2O (R03087, EC 1.14.14.14). Catalysed by aromatase: cyp19a1a, cyp19a1b.
19-Oxotestosterone <=> 19-Hydroxytestosterone. 19-Hydroxytestosterone + [Reduced NADPH---hemoprotein reductase] + Oxygen <=> 19-Oxotestosterone + [Oxidized NADPH---hemoprotein reductase] + 2 H2O (R04761, EC 1.14.14.14). Catalysed by aromatase: cyp19a1a, cyp19a1b.
19-Hydroxytestosterone <=> Testosterone. Testosterone + [Reduced NADPH---hemoprotein reductase] + Oxygen <=> 19-Hydroxytestosterone + [Oxidized NADPH---hemoprotein reductase] + H2O (R02501, EC 1.14.14.14). Catalysed by aromatase: cyp19a1a, cyp19a1b.
Testosterone <=> Androstenediol. Testosterone + H+ + NADH <=> Androstenediol + NAD+ (R02499, EC 1.1.1.145, 5.3.3.1). Catalysed by 3beta-hydroxy-Delta5-steroid dehydrogenase / steroid Delta-isomerase: hsd3b1.
Estriol <=> 16alpha-Hydroxyestrone. Estriol + NAD+ <=> 16alpha-Hydroxyestrone + NADH + H+ (R04681, EC 1.1.1.62). Catalysed by 17beta-estradiol 17-dehydrogenase: hsd17b1; 17beta-estradiol 17-dehydrogenase / very-long-chain 3-oxoacyl-CoA reductase: hsd20b2, hsd17b12b, hsd17b12a; 17beta-estradiol 17-dehydrogenase / 3alpha(17beta)-hydroxysteroid dehydrogenase (NAD+): hsd17b2; 17beta-estradiol 17-dehydrogenase / 3alpha(17beta)-hydroxysteroid dehydrogenase (NAD+) / 3-oxoacyl-[acyl-carrier protein] reductase alpha subunit: hsd17b8; 17beta-estradiol 17-dehydrogenase / 3beta-hydroxysteroid 3-dehydrogenase: hsd17b7, 131472451.
Estriol <=> 16alpha-Hydroxyestrone. Estriol + NADP+ <=> 16alpha-Hydroxyestrone + NADPH + H+ (R04682, EC 1.1.1.62). Catalysed by 17beta-estradiol 17-dehydrogenase: hsd17b1; 17beta-estradiol 17-dehydrogenase / very-long-chain 3-oxoacyl-CoA reductase: hsd20b2, hsd17b12b, hsd17b12a; 17beta-estradiol 17-dehydrogenase / 3alpha(17beta)-hydroxysteroid dehydrogenase (NAD+): hsd17b2; 17beta-estradiol 17-dehydrogenase / 3alpha(17beta)-hydroxysteroid dehydrogenase (NAD+) / 3-oxoacyl-[acyl-carrier protein] reductase alpha subunit: hsd17b8; 17beta-estradiol 17-dehydrogenase / 3beta-hydroxysteroid 3-dehydrogenase: hsd17b7, 131472451.
Estrone <=> Estradiol-17beta. Estradiol-17beta + NADP+ <=> Estrone + NADPH + H+ (R02353, EC 1.1.1.62). Catalysed by 17beta-estradiol 17-dehydrogenase: hsd17b1; 17beta-estradiol 17-dehydrogenase / very-long-chain 3-oxoacyl-CoA reductase: hsd20b2, hsd17b12b, hsd17b12a; 17beta-estradiol 17-dehydrogenase / 3alpha(17beta)-hydroxysteroid dehydrogenase (NAD+): hsd17b2; 17beta-estradiol 17-dehydrogenase / 3alpha(17beta)-hydroxysteroid dehydrogenase (NAD+) / 3-oxoacyl-[acyl-carrier protein] reductase alpha subunit: hsd17b8; 17beta-estradiol 17-dehydrogenase / 3beta-hydroxysteroid 3-dehydrogenase: hsd17b7, 131472451.
